INTRACELLULAR SOURCE/SINK in an organism or community that the file does not name
Subsystem of AUG15_reduced_model_CF_WT_P6_Bio143 (LewisLabUCSD/iCHO3K), a genome-scale metabolic model of an organism or community that the file does not name. It holds 4 reactions.

Boundary reactions, endoplasmic reticulum, both ways: glycophosphatidylinositol (gpi)-anchored protein precursor; protein-linked asparagine residue (n-glycosylation site).
Boundary reactions, Golgi apparatus, both ways: protein-linked serine or threonine residue (o-glycosylation site).
Boundary reactions, cytosol, both ways: tyr-194 of apo-glycogenin protein (primer for glycogen synthesis).